One subsystem of SRR9274600.asm1 (Gibbons-Lab/2021_microbiome_course_data), a genome-scale metabolic model of an organism or community that the file does not name: 7 reactions and 2 genes.
The model file names no subsystems; reactions are grouped by the subsystem or pathway that their identifiers have in BiGG, VMH, KEGG or MetaCyc, so a group may be only a fragment of its pathway.

1. Levulinate CoA ligase
   4 Oxopentanoate + ATP + CoA → 4 Oxopentanoyl CoA + AMP + Diphosphate  (cytosol)
   Genes: k141_147_20

2. 4 Oxopentanoyl CoA 4 dehydrogenase (NAD)
   4 Oxopentanoyl CoA + H+ + NADH → 4 Hydroxypentanoyl CoA + NAD+  (cytosol)
   Genes: k141_202_89

3. 4 Hydroxypentanoyl CoA kinase
   4 Hydroxypentanoyl CoA + ATP → 4 Phosphooxypentanoyl CoA + ADP + H+  (cytosol)

4. 4 (Phosphooxy pentanoyl CoA mutase
   4 Phosphooxypentanoyl CoA → 3 Pentenoyl CoA + Phosphate  (cytosol)

5. 4 (Phosphooxy pentanoyl CoA mutase
   3 Pentenoyl CoA ⇌ 2 Pentenoyl CoA  (cytosol)

6. 4 (Phosphooxy pentanoyl CoA mutase
   2 Pentenoyl CoA + H2O → 3-Hydroxypentoyl-CoA  (cytosol)

7. 4 Oxopentanoyl CoA 4 dehydrogenase (NADP)
   4 Oxopentanoyl CoA + H+ + NADPH → 4 Hydroxypentanoyl CoA + NADP+  (cytosol)
   Genes: k141_202_89

Genes: k141_202_89, k141_147_20

Subsystem: Alternate Carbon, Levulinate Metabolism